AGORA2 Helicobacter pylori Hp H 24c: N-glycan degradation
Organism: Helicobacter pylori Hp H 24c
3 reactions and 3 genes.
Reactions are grouped by the subsystem they have in other AGORA2 strains.

1. CMP-N-acetylneuraminate:alpha-N-acetylneuraminyl-2,3-beta-D-galactoside alpha-2,8-N-acetylneuraminyltransferase
   CMP-N-acetyl-beta-neuraminate(2-) + alpha-N-acetylneuraminosyl-(2->3)-beta-D-galactosyl-(1->4)-beta-D-glucosylceramide(1-) ⇌ CMP + GD3 + H+  (cytoplasm)
   Genes: AYS49_RS04830

2. CMP-N-acetylneuraminate:alpha-N-acetylneuraminyl-2,3-beta-D-galactoside alpha-2,8-N-acetylneuraminyltransferase
   alpha-N-Acetylneuraminyl-2,3-beta-D-galactosyl-R + CMP-N-acetyl-beta-neuraminate(2-) ⇌ alpha-N-Acetylneuraminyl-2,8-alpha-N-acetylneuraminyl-2,3-beta-D- galactosyl-R + CMP + H+  (cytoplasm)
   Genes: AYS49_RS04830

3. UDP-alpha-D-galactose:D-galactosyl-(1->4)-beta-D-glucosyl-R 3-beta-galactosyltransferase
   D-Galactosyl-1,4-beta-D-glucosyl-R + UDP-D-galactose(2-) ⇌ D-Galactosyl-1,3-beta-D-galactosyl-1,4-beta-D-glucosyl-R + H+ + UDP  (cytoplasm)
   Genes: AYS49_RS05550 or WP_001142258.1

Genes: AYS49_RS04830, AYS49_RS05550, WP_001142258.1